Fatty acid degradation in an organism or community that the file does not name
Subsystem of Lcrispatus_draftGEM_v4 (V-Varga/Vaginomics__GEMs_MCMM), a genome-scale metabolic model of an organism or community that the file does not name. It holds 8 reactions and 3 genes.

reaction | equation | compartment | EC | gene rule | PMID
R00238: acetyl CoA acetyl CoA C acetyltransferase | 2 Acetyl_CoA ⇌ CoA + Acetoacetyl_CoA | system | 2.3.1.16, 2.3.1.9 | LCRIS_00630 or Lcrispatus_WP_158181763.1 | -
R01177: butanoyl CoA acetyl CoA C butanoyltransferase | Acetyl_CoA + Butanoyl_CoA ⇌ CoA + 3 Oxohexanoyl CoA | system | 2.3.1.16, 2.3.1.9 | LCRIS_00630 or Lcrispatus_WP_158181763.1 | -
R02000: rubredoxin NAD oxidoreductase | NAD + H + 2 Reduced_rubredoxin ⇌ NADH + 2 Oxidized_rubredoxin | system | 1.18.1.1, 1.18.1.3, 1.18.1.4 | Lcrispatus_WP_005720912.1 | -
R03778: Octanoyl CoA acetyl CoA C acyltransferase | Acetyl_CoA + Octanoyl_CoA ⇌ CoA + 3 Oxodecanoyl CoA | system | 2.3.1.16 | Lcrispatus_WP_158181763.1 | -
R03858: Lauroyl CoA acetyl CoA C acyltransferase | Acetyl_CoA + Lauroyl_CoA ⇌ CoA + 3 Oxotetradecanoyl CoA | system | 2.3.1.16 | Lcrispatus_WP_158181763.1 | -
R03991: myristoyl CoA acetylCoA C myristoyltransferase | Acetyl_CoA + Tetradecanoyl_CoA ⇌ CoA + 3 Oxopalmitoyl CoA | system | 2.3.1.16, 2.3.1.155 | Lcrispatus_WP_158181763.1 | -
R04742: Decanoyl CoA acetyl CoA C acyltransferase | Acetyl_CoA + Decanoyl_CoA ⇌ CoA + 3 Oxododecanoyl CoA | system | 2.3.1.16 | Lcrispatus_WP_158181763.1 | -
R04747: Hexanoyl CoA acetyl CoA C acyltransferase | Acetyl_CoA + Hexanoyl_CoA ⇌ CoA + 3 Oxooctanoyl CoA | system | 2.3.1.16 | Lcrispatus_WP_158181763.1 | -